Cardiolipin Biosynthesis CL(18:1(9Z)/22:5(4Z,7Z,10Z,13Z,16Z)/22:5(4Z,7Z,10Z,13Z,16Z)/18:1(9Z)) (SMP0079377, PW080393)

Organism: Bos taurus
Category: Metabolic
Propagated by homology from PW030056

Description:
Cardiolipin (CL) is an important component of the inner mitochondrial membrane where it constitutes about 20% of the total lipid composition. It is essential for the optimal function of numerous enzymes that are involved in mitochondrial energy metabolism. (Wikipedia) Cardiolipin biosynthesis occurs mainly in the mitochondria, but there also exists an alternative synthesis route for CDP-diacylglycerol that takes place in the endoplasmic reticulum. This second route may supplement this pathway. All membrane-localized enzymes are coloured dark green in the image. First, dihydroxyacetone phosphate (or glycerone phosphate) from glycolysis is used by the cytosolic enzyme glycerol-3-phosphate dehydrogenase [NAD(+)] to synthesize sn-glycerol 3-phosphate. Second, the mitochondrial outer membrane enzyme glycerol-3-phosphate acyltransferase esterifies an acyl-group to the sn-1 position of sn-glycerol 3-phosphate to form 1-acyl-sn-glycerol 3-phosphate (lysophosphatidic acid or LPA). Third, the enzyme 1-acyl-sn-glycerol-3-phosphate acyltransferase converts LPA into phosphatidic acid (PA or 1,2-diacyl-sn-glycerol 3-phosphate) by esterifying an acyl-group to the sn-2 position of the glycerol backbone. PA is then transferred to the inner mitochondrial membrane to continue cardiolipin synthesis. Fourth, magnesium-dependent phosphatidate cytidylyltransferase catalyzes the conversion of PA into CDP-diacylglycerol. Fifth, CDP-diacylglycerol--glycerol-3-phosphate 3-phosphatidyltransferase synthesizes phosphatidylglycerophosphate (PGP). Sixth, phosphatidylglycerophosphatase and protein-tyrosine phosphatase dephosphorylates PGP to form phosphatidylglycerol (PG). Last, cardiolipin synthase catalyzes the synthesis of cardiolipin by transferring a phosphatidyl group from a second CDP-diacylglycerol to PG. It requires a divalent metal cation cofactor.

Proteins:
Glycerol-3-phosphate dehydrogenase [NAD(+)], cytoplasmic (GPD1, Q5EA88); Phosphatidate cytidylyltransferase 2 (CDS2, A0JNC1); Dihydroxyacetone phosphate acyltransferase (GNPAT, A4IF87); CDP-diacylglycerol--glycerol-3-phosphate 3-phosphatidyltransferase, mitochondrial (PGS1, Q2KJ28); CRLS1 protein (CRLS1, A5PJS7); Protein tyrosine phosphatase, mitochondrial 1 (PTPMT1, Q2NKZ7); 1-acyl-sn-glycerol-3-phosphate acyltransferase delta (AGPAT4, Q5E9R2)

Metabolites:
CDP-DG(18:1(9Z)/22:5(4Z,7Z,10Z,13Z,16Z)); CDP-DG(22:5(4Z,7Z,10Z,13Z,16Z)/18:1(9Z)); CL(18:1(9Z)/22:5(4Z,7Z,10Z,13Z,16Z)/22:5(4Z,7Z,10Z,13Z,16Z)/18:1(9Z)); Coenzyme A; Cytidine monophosphate; Cytidine triphosphate; Dihydroxyacetone phosphate; Glycerol 3-phosphate; Hydrogen Ion; LPA(18:1(9Z)/0:0); NAD; NADH; Oleoyl-CoA; Osbondoyl-CoA; PA(18:1(9Z)/22:5(4Z,7Z,10Z,13Z,16Z)); PG(18:1(9Z)/22:5(4Z,7Z,10Z,13Z,16Z)); PGP(18:1(9Z)/22:5(4Z,7Z,10Z,13Z,16Z)); Phosphate; Pyrophosphate; Water

Steps:
1. NADH + Dihydroxyacetone phosphate + Hydrogen Ion => NAD + Glycerol 3-phosphate; catalyst: Glycerol-3-phosphate dehydrogenase [NAD(+)], cytoplasmic (GPD1)
2. Oleoyl-CoA + Glycerol 3-phosphate => Coenzyme A + LPA(18:1(9Z)/0:0); catalyst: Dihydroxyacetone phosphate acyltransferase (GNPAT)
3. Osbondoyl-CoA + LPA(18:1(9Z)/0:0) => Coenzyme A + PA(18:1(9Z)/22:5(4Z,7Z,10Z,13Z,16Z)); catalyst: 1-acyl-sn-glycerol-3-phosphate acyltransferase delta (AGPAT4)
4. Transport: PA(18:1(9Z)/22:5(4Z,7Z,10Z,13Z,16Z)) [Mitochondrial Outer Membrane] => PA(18:1(9Z)/22:5(4Z,7Z,10Z,13Z,16Z)) [Mitochondrial Inner Membrane]
5. Cytidine triphosphate + PA(18:1(9Z)/22:5(4Z,7Z,10Z,13Z,16Z)) => CDP-DG(18:1(9Z)/22:5(4Z,7Z,10Z,13Z,16Z)) + Pyrophosphate; catalyst: Phosphatidate cytidylyltransferase 2 (CDS2); EC 2.7.7.41
6. CDP-DG(18:1(9Z)/22:5(4Z,7Z,10Z,13Z,16Z)) + Glycerol 3-phosphate => Cytidine monophosphate + PGP(18:1(9Z)/22:5(4Z,7Z,10Z,13Z,16Z)); catalyst: CDP-diacylglycerol--glycerol-3-phosphate 3-phosphatidyltransferase, mitochondrial (PGS1); EC 2.7.8.5
7. Water + PGP(18:1(9Z)/22:5(4Z,7Z,10Z,13Z,16Z)) => PG(18:1(9Z)/22:5(4Z,7Z,10Z,13Z,16Z)) + Phosphate; catalyst: Protein tyrosine phosphatase, mitochondrial 1 (PTPMT1)
8. CDP-DG(22:5(4Z,7Z,10Z,13Z,16Z)/18:1(9Z)) + PG(18:1(9Z)/22:5(4Z,7Z,10Z,13Z,16Z)) => Cytidine monophosphate + CL(18:1(9Z)/22:5(4Z,7Z,10Z,13Z,16Z)/22:5(4Z,7Z,10Z,13Z,16Z)/18:1(9Z)); catalyst: CRLS1 protein (CRLS1)

Linked pathways:
Glycolysis via Dihydroxyacetone phosphate

References:
PMID 22409430